Transport, Outer Membrane Porin in an organism or community that the file does not name
Subsystem of SRR9220570.asm1 (Gibbons-Lab/2021_microbiome_course_data), a genome-scale metabolic model of an organism or community that the file does not name. It holds 78 reactions and 1 gene.
The model file names no subsystems; reactions are grouped by the subsystem or pathway that their identifiers have in BiGG, VMH, KEGG or MetaCyc, so a group may be only a fragment of its pathway.

reaction | equation | compartment | EC | gene rule | PMID
3AMP transport via diffusion (extracellular to periplasm) | 3 AMP [extracellular space] ⇌ 3 AMP [periplasm] | several | - | - | -
3CMP transport via diffusion (extracellular to periplasm) | 3 CMP [extracellular space] ⇌ 3 CMP [periplasm] | several | - | - | -
3GMP transport via diffusion (extracellular to periplasm) | Guanosine 3 phosphate [extracellular space] ⇌ Guanosine 3 phosphate [periplasm] | several | - | - | -
3UMP transport via diffusion (extracellular to periplasm) | 3 UMP [extracellular space] ⇌ 3 UMP [periplasm] | several | - | - | -
5-Dehydro-D-gluconate transport via diffusion (extracellular to periplasm) | 5-Dehydro-D-gluconate [extracellular space] ⇌ 5-Dehydro-D-gluconate [periplasm] | several | - | - | -
4-aminobutyrate transport via diffusion (extracellular to periplasm) | 4-Aminobutanoate [extracellular space] ⇌ 4-Aminobutanoate [periplasm] | several | - | - | -
N-Acetyl-D-glucosamine transport via diffusion (extracellular to periplasm) | N-Acetyl-D-glucosamine [extracellular space] ⇌ N-Acetyl-D-glucosamine [periplasm] | several | - | - | -
Adenine transport via diffusion (extracellular to periplasm) | Adenine [extracellular space] ⇌ Adenine [periplasm] | several | - | - | -
Alpha-ketoglutarate transport via diffusion (extracellular to periplasm) | 2-Oxoglutarate [extracellular space] ⇌ 2-Oxoglutarate [periplasm] | several | - | - | -
D-alanyl-D-alanine (DalaDala) transport via diffusion (extracellular to periplasm) | D-Alanyl-D-alanine [extracellular space] ⇌ D-Alanyl-D-alanine [periplasm] | several | - | - | -
L-alanine transport via diffusion (extracellular to periplasm) | L-Alanine [extracellular space] ⇌ L-Alanine [periplasm] | several | - | - | -
GlcNAc-anhMurNAc transport via diffusion (extracellular to periplasm) | N-Acetyl-D-glucosamine(anhydrous)N-Acetylmuramic acid [extracellular space] ⇌ N-Acetyl-D-glucosamine(anhydrous)N-Acetylmuramic acid [periplasm] | several | - | - | -
L-arginine transport via diffusion (extracellular to periplasm) | L-Arginine [extracellular space] ⇌ L-Arginine [periplasm] | several | - | - | -
L-aspartate transport via diffusion (extracellular to periplasm) | L-Aspartate [extracellular space] ⇌ L-Aspartate [periplasm] | several | - | - | -
Beta-alanine transport via diffusion (extracellular to periplasm) | Beta-Alanine [extracellular space] ⇌ Beta-Alanine [periplasm] | several | - | - | -
Cadmium (Cd+2) transport via diffusion (extracellular to periplasm) | Cadmium [extracellular space] ⇌ Cadmium [periplasm] | several | - | - | -
Choline transport via diffusion (extracellular to periplasm) | Choline [extracellular space] ⇌ Choline [periplasm] | several | - | - | -
Chitobiose transport via diffusion (extracellular to periplasm) | N,N'-diacetylchitobiose [extracellular space] ⇌ N,N'-diacetylchitobiose [periplasm] | several | - | - | -
Citrate transport via diffusion (extracellular to periplasm) | Citrate [extracellular space] ⇌ Citrate [periplasm] | several | - | - | -
Cellobiose transport transport via diffusion extracellular to periplasm | Cellobiose [extracellular space] ⇌ Cellobiose [periplasm] | several | - | - | -
Chloride (Cl-1) transport via diffusion (extracellular to periplasm) | Chloride [extracellular space] ⇌ Chloride [periplasm] | several | - | - | -
Chloramphenicol transport via diffusion (extracellular to periplasm) | Chloramphenicol [extracellular space] ⇌ Chloramphenicol [periplasm] | several | - | - | -
CO2 transport via diffusion (extracellular to periplasm) | CO2 [extracellular space] ⇌ CO2 [periplasm] | several | - | none (spontaneous) | -
L-carnitine transport via diffusion (extracellular to periplasm) | L-Carnitine [extracellular space] ⇌ L-Carnitine [periplasm] | several | - | - | -
Decanoate transport via diffusion (extracellular to periplasm) | Decanoate (n-C10:0) [extracellular space] ⇌ Decanoate (n-C10:0) [periplasm] | several | - | - | -
D-serine transport via diffusion (extracellular to periplasm) | D-Serine [extracellular space] ⇌ D-Serine [periplasm] | several | - | - | -
Ethanolamine transport via diffusion (extracellular) | Ethanolamine [extracellular space] ⇌ Ethanolamine [periplasm] | several | - | - | -
Iron (II) transport via diffusion (extracellular to periplasm) | Fe2+ [extracellular space] ⇌ Fe2+ [periplasm] | several | - | - | -
Iron (III) transport via diffusion (extracellular to periplasm) | Iron (Fe3+) [extracellular space] ⇌ Iron (Fe3+) [periplasm] | several | - | - | -
D-glucose 1-phosphate transport via diffusion | D-Glucose 1-phosphate [extracellular space] ⇌ D-Glucose 1-phosphate [periplasm] | several | - | - | -
Glycero-3-phosphocholine transport via diffusion (extracellular to periplasm) | Sn-Glycero-3-phosphocholine [extracellular space] ⇌ Sn-Glycero-3-phosphocholine [periplasm] | several | - | - | -
Glycero-3-phosphoethanolamine transport via diffusion (extracellular to periplasm) | Sn-Glycero-3-phosphoethanolamine [extracellular space] ⇌ Sn-Glycero-3-phosphoethanolamine [periplasm] | several | - | - | -
Glycero-3-phospho-1-inositol transport via diffusion (extracellular to periplasm) | Sn-Glycero-3-phospho-1-inositol [extracellular space] ⇌ Sn-Glycero-3-phospho-1-inositol [periplasm] | several | - | - | -
D-gluconate transport via diffusion (extracellular to periplasm) | D-Gluconate [extracellular space] ⇌ D-Gluconate [periplasm] | several | - | - | -
L-glutamine transport via diffusion (extracellular to periplasm) | L-Glutamine [extracellular space] ⇌ L-Glutamine [periplasm] | several | - | - | -
Glycine betaine transport via diffusion (extracellular to periplasm) | Glycine betaine [extracellular space] ⇌ Glycine betaine [periplasm] | several | - | - | -
Glycerol-2-phosphate transport via diffusion (extracellular to periplasm) | Glycerol 2-phosphate [extracellular space] ⇌ Glycerol 2-phosphate [periplasm] | several | - | - | -
H2O transport via diffusion (extracellular to periplasm) | H2O [extracellular space] ⇌ H2O [periplasm] | several | - | none (spontaneous) | -
L-histidine transport via diffusion (extracellular to periplasm) | L-Histidine [extracellular space] ⇌ L-Histidine [periplasm] | several | - | - | -
Hexanoate transport via diffusion (extracellular to periplasm) | Hexanoate (n-C6:0) [extracellular space] ⇌ Hexanoate (n-C6:0) [periplasm] | several | - | - | -
L-idonate transport via diffusion (extracellular to periplasm) | L-Idonate [extracellular space] ⇌ L-Idonate [periplasm] | several | - | - | -
L-alanyl-L-glutamate transport via diffusion (extracellular to periplasm) | L-alanine-L-glutamate [extracellular space] ⇌ L-alanine-L-glutamate [periplasm] | several | - | - | -
L-leucine transport via diffusion (extracellular to periplasm) | L-Leucine [extracellular space] ⇌ L-Leucine [periplasm] | several | - | - | -
L-lysine transport via diffusion (extracellular to periplasm) | L-Lysine [extracellular space] ⇌ L-Lysine [periplasm] | several | - | - | -
D-mannose transport via diffusion (extracellular to periplasm) | D-Mannose [extracellular space] ⇌ D-Mannose [periplasm] | several | - | - | -
Methanol transport via diffusion (extracellular to periplasm) | Methanol [extracellular space] ⇌ Methanol [periplasm] | several | - | none (spontaneous) | -
D-methionine transport via diffusion (extracellular to periplasm) | D-Methionine [extracellular space] ⇌ D-Methionine [periplasm] | several | - | - | -
L-methionine transport via diffusion (extracellular to periplasm) | L-Methionine [extracellular space] ⇌ L-Methionine [periplasm] | several | - | - | -
Magnesium (Mg+2) transport via diffusion (extracellular to periplasm) | Magnesium [extracellular space] ⇌ Magnesium [periplasm] | several | - | - | -
S-methyl-L-methionine transport via diffusion (extracellular to periplasm) | S-Methyl-L-methionine [extracellular space] ⇌ S-Methyl-L-methionine [periplasm] | several | - | - | -
Ammonia transport via diffusion (extracellular to periplasm) | Ammonium [extracellular space] ⇌ Ammonium [periplasm] | several | - | none (spontaneous) | -
NMN transport via diffusion (extracellular to periplasm) | NMN [extracellular space] ⇌ NMN [periplasm] | several | - | - | -
Nitrite transport via diffusion (extracellular to periplasm) | Nitrite [extracellular space] ⇌ Nitrite [periplasm] | several | - | - | -
Nitrate transport via diffusion (extracellular to periplasm) | Nitrate [extracellular space] ⇌ Nitrate [periplasm] | several | - | - | -
Oxygen transport via diffusion (extracellular to periplasm) | O2 [extracellular space] ⇌ O2 [periplasm] | several | - | none (spontaneous) | -
Octanoate transport via diffusion (extracellular to periplasm) | Octanoate (n-C8:0) [extracellular space] ⇌ Octanoate (n-C8:0) [periplasm] | several | - | - | -
Ornithine transport via diffusion (extracellular to periplasm) | Ornithine [extracellular space] ⇌ Ornithine [periplasm] | several | - | - | -
Phenethylacetaldehyde transport via diffusion (extracellular to periplasm) | Phenylacetaldehyde [extracellular space] ⇌ Phenylacetaldehyde [periplasm] | several | - | - | -
Phenethylamine transport via diffusion (extracellular to periplasm) | Phenethylamine [extracellular space] ⇌ Phenethylamine [periplasm] | several | - | - | -
Propionate transport via diffusion | Propionate (n-C3:0) [extracellular space] ⇌ Propionate (n-C3:0) [periplasm] | several | - | - | -
L-proline transport via diffusion (extracellular to periplasm) | L-Proline [extracellular space] ⇌ L-Proline [periplasm] | several | - | - | -
Phospho-L-serine transport via diffusion (extracellular to periplasm) | O-Phospho-L-serine [extracellular space] ⇌ O-Phospho-L-serine [periplasm] | several | - | - | -
Ribose 5-phosphate transport via diffusion (extracellular to periplasm) | Alpha-D-Ribose 5-phosphate [extracellular space] ⇌ Alpha-D-Ribose 5-phosphate [periplasm] | several | - | - | -
Raffinose transport transport via diffusion extracellular to periplasm | Raffinose [extracellular space] ⇌ Raffinose [periplasm] | several | - | - | -
Selenate transport via diffusion (extracellular to periplasm) | Selenate [extracellular space] ⇌ Selenate [periplasm] | several | - | - | -
Shikimate transport via diffusion (extracellular to periplasm) | Shikimate [extracellular space] ⇌ Shikimate [periplasm] | several | - | - | -
Selenite transport via diffusion (extracellular to periplasm) | Selenite [extracellular space] ⇌ Selenite [periplasm] | several | - | - | -
Sulfate transport via diffusion (extracellular to periplasm) | Sulfate [extracellular space] ⇌ Sulfate [periplasm] | several | - | - | -
Sucrose transport transport via diffusion (extracellular to periplasm) | Sucrose [extracellular space] ⇌ Sucrose [periplasm] | several | - | - | -
Sucrose transport via permease | Sucrose [periplasm] → Sucrose [cytosol] | several | - | k141_9_189 | -
Phospho-L-threonine transport via diffusion (extracellular to periplasm) | L-Threonine O-3-phosphate [extracellular space] ⇌ L-Threonine O-3-phosphate [periplasm] | several | - | - | -
Trehalose transport via diffusion (extracellular to periplasm) | Trehalose [extracellular space] ⇌ Trehalose [periplasm] | several | - | - | -
UMP transport via diffusion (extracellular to periplasm) | UMP [extracellular space] ⇌ UMP [periplasm] | several | - | - | -
Uric acid transport | Urate [extracellular space] ⇌ Urate [periplasm] | several | - | - | -
Uracil transport via diffusion (extracellular to periplasm) | Uracil [extracellular space] ⇌ Uracil [periplasm] | several | - | - | -
L-valine transport via diffusion (extracellular to periplasm) | L-Valine [extracellular space] ⇌ L-Valine [periplasm] | several | - | - | -
Xanthine transport via diffusion (extracellular to periplasm) | Xanthine [extracellular space] ⇌ Xanthine [periplasm] | several | - | - | -
D-xylose transport via diffusion (extracellular to periplasm) | D-Xylose [extracellular space] ⇌ D-Xylose [periplasm] | several | - | - | -